Transport [m, mm] in Saccharomyces cerevisiae S288C
Subsystem of Model Exported from COBRA Toolbox (hongzhonglu/yeast_GEM_multi_omics_analysis), a genome-scale metabolic model of Saccharomyces cerevisiae S288C. It holds 3 reactions.

reaction | equation | compartment | EC | gene rule | PMID
r_3957: H+ transport, mitochondrion-mitochondrial membrane | H+ (s_0799) <=> H+ (s_3094) | cytoplasm | - | - | -
r_3958: glycerol 3-phosphate transport, mitochondrion-mitochondrial membrane | glycerol 3-phosphate (s_0770) <=> glycerol 3-phosphate (s_3218) | cytoplasm | - | - | -
r_3962: diphosphate transport, mitochondrion-mitochondrial membrane | diphosphate (s_0636) <=> diphosphate (s_3095) | cytoplasm | - | - | -